One subsystem of AGORA2 Campylobacter concisus 13826, a genome-scale metabolic model of Campylobacter concisus 13826, version 2.01: 11 reactions and 9 genes.

- apoprotein + CoA => acyl carrier protein + H+ + adenosine 3,5-bismonophosphate(4-) in the cytosol. acyl-carrier protein synthase (EC 2.7.8.7), encoded by 6666666.58931.peg.1141. MetaNetX MNXR81542.
- 3-methyl-2-oxobutanoate + H2O + 5,10-Methylenetetrahydrofolate => 2-Dehydropantoate + 5,6,7,8-Tetrahydrofolate in the cytosol. 3-methyl-2-oxobutanoate hydroxymethyltransferase (EC 2.1.2.11), encoded by 360104.9.1427.peg. MetaNetX MNXR3626.
- 2-Dehydropantoate + H+ + NADPH <=> NADP+ + (R)-Pantoate in the cytosol. 2 dehydropantoate 2 reductase (EC 1.1.1.169), encoded by 6666666.58931.peg.1382. MetaNetX MNXR1788.
- beta-alanine + ATP + (R)-Pantoate => AMP + H+ + (R)-Pantothenate + Diphosphate in the cytosol. pantothenate synthase (EC 6.3.2.1), encoded by 360104.9.1215.peg. MetaNetX MNXR4088.
- ATP + (R)-Pantothenate => D-4-Phosphopantothenate + ADP + H+ in the cytosol. Pantothenate Kinase (EC 2.7.1.33), encoded by 360104.9.1663_9.peg. Rhea 16376; KEGG R03018; MetaNetX MNXR103050.
- D-4-Phosphopantothenate + ATP + L-cysteine => N-((R)-4-Phosphopantothenoyl)-L-cysteine + AMP + H+ + Diphosphate in the cytosol. Phosphopantothenate-Cysteine Ligase (EC 6.3.2.-, 6.3.2.5), encoded by 6666666.58931.peg.764. Rhea 25159; KEGG R04230; MetaNetX MNXR103120.
- N-((R)-4-Phosphopantothenoyl)-L-cysteine + H+ => CO2 + Pantetheine 4-phosphate in the cytosol. Phosphopantothenoylcysteine Decarboxylase (EC 4.1.1.36), encoded by 360104.9.748.peg. Rhea 16796; KEGG R03269; MetaNetX MNXR103098.
- ATP + H+ + Pantetheine 4-phosphate => Dephospho-CoA + Diphosphate in the cytosol. Phosphopantetheine Adenylyltransferase (Ec 2.7.7.3), encoded by 360104.9.1034_15.peg. MetaNetX MNXR4514.
- ATP + Dephospho-CoA => ADP + CoA + H+ in the cytosol. Dephospho Coenzyme A Kinase (EC 2.7.1.24), encoded by 360104.9.50_12.peg. Rhea 18248; KEGG R00130; MetaNetX MNXR97762.
- ATP + pantetheine <=> ADP + H+ + Pantetheine 4-phosphate in the cytosol. ATP:Pantothenate 4-Phosphotransferase (EC 2.7.1.33), encoded by 360104.9.1663_9.peg. MetaNetX MNXR5843.
- D-4-Phosphopantothenate + CTP + L-cysteine => N-((R)-4-Phosphopantothenoyl)-L-cysteine + CMP + H+ + Diphosphate in the cytosol. (R)-4-Phosphopantothenate:L-Cysteine Ligase Ec:6.3.2.5, encoded by 360104.9.748.peg. MetaNetX MNXR4400.

Subsystem: CoA synthesis